Sulfur metabolism in Achromobacter xylosoxidans A8
Subsystem of AGORA 1.03 Achromobacter xylosoxidans A8, a genome-scale metabolic model of Achromobacter xylosoxidans A8. It holds 7 reactions and 12 genes.

1. Adenosine phosphosulfate reductase (Menaquinol)
   Menaquinol 8 + Phosphoadenosine phosphosulfate → 2 H+ + Menaquinone 8 + adenosine 3,5-bismonophosphate(4-) + Sulfite  (cytosol)
   Genes: 762376.5.peg.1742

2. Thiosulfate thiol sulfurtransferase
   2 Reduced glutathione + thiosulfate(2-) ⇌ Oxidized glutathione + Hydrogen sulfide + Sulfite  (cytosol)
   Genes: g.3268.peg.3769 or g.3268.peg.186

3. Sulfate adenyltransferase, EC 2.7.7.4
   ATP + GTP + H2O + sulfate → 5-adenylyl sulfate(2-) + GDP + phosphate + Diphosphate  (cytosol)
   Genes: 762376.5.peg.1743 or 762376.5.peg.1744

4. Tetrathionate reductase (2-demethylmenaquinone)
   2-Demethylmenaquinol 8 [cytosol] + Tetrathionate [extracellular space] → 2-Demethylmenaquinone 8 [cytosol] + 2 H+ [cytosol] + 2 thiosulfate(2-) [extracellular space]
   Genes: 762376.5.peg.2434 and 762376.5.peg.2435 and 762376.5.peg.2436

5. Tetrathionate reductase (Menaquinol)
   Menaquinol 8 [cytosol] + Tetrathionate [extracellular space] → 2 H+ [cytosol] + Menaquinone 8 [cytosol] + 2 thiosulfate(2-) [extracellular space]
   Genes: 762376.5.peg.2434 and 762376.5.peg.2435 and 762376.5.peg.2436

6. AMP,sulfite:thioredoxin-disulfide oxidoreductase(adenosine-5-phosphosulfate-forming)
   H2O + Phosphoadenosine phosphosulfate + Reduced thioredoxin → AMP + 2 H+ + phosphate + Sulfite + Oxidized thioredoxin  (cytosol)
   Genes: (g.3268.peg.869) and (g.3268.peg.869)

7. Thioredoxin reductase (EC 1.8.1.9)
   H+ + NADPH + Oxidized thioredoxin ⇌ NADP+ + Reduced thioredoxin  (cytosol)
   Genes: g.3268.peg.2665 or g.3268.peg.281 or g.3268.peg.222